One subsystem of Subdoligranulum variabile DSM 15176 (cgj-tang/MAMBO_MCMC_run), a genome-scale metabolic model of Subdoligranulum variabile DSM 15176: 21 reactions and 57 genes.
The model file names no subsystems; reactions are grouped by the subsystem or pathway that their identifiers have in BiGG, VMH, KEGG or MetaCyc, so a group may be only a fragment of its pathway.

1. adenylosuccinate synthase, EC 6.3.4.4
   L-aspartate(1-) + GTP + IMP -> N6-(1,2-Dicarboxyethyl)-AMP + GDP + 2 proton + hydrogenphosphate  (cytosol)
   Genes: 411471.5.peg.1086 or 411471.5.peg.4259

2. adenylsuccinate lyase, EC 4.3.2.2
   N6-(1,2-Dicarboxyethyl)-AMP <-> AMP + Fumarate  (cytosol)
   Genes: 411471.5.peg.1201 or 411471.5.peg.4274

3. adenylosuccinate lyase, EC 4.3.2.2
   (S)-2-[5-Amino-1-(5-phospho-D-ribosyl)imidazole-4-carboxamido]succinate <-> 5-Amino-1-(5-Phospho-D-ribosyl)imidazole-4-carboxamide + Fumarate  (cytosol)
   Genes: 411471.5.peg.1201 or 411471.5.peg.4274

4. phosphoribosylaminoimidazolecarboxamide formyltransferase, EC 2.1.2.3
   10-Formyltetrahydrofolate + 5-Amino-1-(5-Phospho-D-ribosyl)imidazole-4-carboxamide <-> 5-Formamido-1-(5-phospho-D-ribosyl)imidazole-4-carboxamide + 5,6,7,8-Tetrahydrofolate  (cytosol)
   Genes: 411471.5.peg.1198 or 411471.5.peg.4271

5. IMP cyclohydrolase, EC 3.5.4.10
   Water + IMP <-> 5-Formamido-1-(5-phospho-D-ribosyl)imidazole-4-carboxamide  (cytosol)
   Genes: 411471.5.peg.1197 or 411471.5.peg.4270

6. Fumarate dependent DHORD, EC 1.3.98.1
   (S)-dihydroorotate + Fumarate -> Orotate + Succinate  (cytosol)

7. aspartate carbamoyltransferase, EC 2.1.3.2
   L-aspartate(1-) + Carbamoyl phosphate -> N-Carbamoyl-L-aspartate + proton + hydrogenphosphate  (cytosol)
   Genes: 411471.5.peg.1259 or 411471.5.peg.4332

8. dihydroorotase, EC 3.5.2.3
   (S)-dihydroorotate + Water <-> N-Carbamoyl-L-aspartate + proton  (cytosol)
   Genes: 411471.5.peg.1303 or 411471.5.peg.4376

9. CTP synthase (glutamine), EC 6.3.4.2
   ATP + L-glutamine + Water + UTP -> ADP + CTP + L-glutamate(1-) + 2 proton + hydrogenphosphate  (cytosol)
   Genes: 411471.5.peg.5068 or 411471.5.peg.944

10. dihydoorotic acid dehydrogenase (quinone8), EC 1.3.5.2
   (S)-dihydroorotate + Ubiquinone-8 -> Orotate + Ubiquinol-8  (cytosol)
   Genes: (0000000.0.peg.1300 and 0000000.0.peg.1301) or (0000000.0.peg.4373 and 0000000.0.peg.4374)

11. dihydroorotic acid (menaquinone-8), EC 1.3.5.2
   (S)-dihydroorotate + Menaquinone 8 -> Menaquinol 8 + Orotate  (cytosol)
   Genes: (411471.5.peg.1300 and 411471.5.peg.1301) or (411471.5.peg.4373 and 411471.5.peg.4374)

12. (S)-Dihydroorotateoxygen oxidoreductase, EC 1.3.3.1
   (S)-dihydroorotate + O2 -> Hydrogen peroxide + Orotate  (cytosol)
   Genes: (0000000.0.peg.1300 and 0000000.0.peg.1301) or (0000000.0.peg.4373 and 0000000.0.peg.4374)

13. glutamine phosphoribosyldiphosphate amidotransferase, EC 2.4.2.14
   L-glutamine + Water + 5-Phospho-alpha-D-ribose 1-diphosphate -> L-glutamate(1-) + Diphosphate + 5-Phospho-beta-D-ribosylamine  (cytosol)
   Genes: 411471.5.peg.1094 or 411471.5.peg.1194 or 411471.5.peg.4267

14. IMP dehydrogenase, EC 1.1.1.205
   Water + IMP + Nicotinamide adenine dinucleotide -> proton + Nicotinamide adenine dinucleotide - reduced + Xanthosine 5'-phosphate  (cytosol)
   Genes: 411471.5.peg.3939 or 411471.5.peg.3999 or 411471.5.peg.427 or 411471.5.peg.487

15. GMP synthase, EC 6.3.5.2
   ATP + L-glutamine + Water + Xanthosine 5'-phosphate -> AMP + L-glutamate(1-) + GMP + 2 proton + Diphosphate  (cytosol)
   Genes: 411471.5.peg.3850 or 411471.5.peg.581

16. guanylate kinase (GMPdATP), EC 2.7.4.8
   dATP + GMP <-> dADP + GDP  (cytosol)
   Genes: 0000000.0.peg.1183 or 0000000.0.peg.4137

17. orotidine-5'-phosphate decarboxylase, EC 4.1.1.23
   proton + Orotidine 5'-phosphate -> carbon dioxide + UMP  (cytosol)
   Genes: 411471.5.peg.1302 or 411471.5.peg.4375

18. phosphoribosylaminoimidazolesuccinocarboxamide synthase, EC 6.3.2.6
   5-amino-1-(5-phospho-D-ribosyl)imidazole-4-carboxylate + L-aspartate(1-) + ATP -> (S)-2-[5-Amino-1-(5-phospho-D-ribosyl)imidazole-4-carboxamido]succinate + ADP + proton + hydrogenphosphate  (cytosol)
   Genes: 411471.5.peg.1093 or 411471.5.peg.4266

19. phosphoribosylformylglycinamidine synthase, EC 1.1.1.21
   ATP + N2-Formyl-N1-(5-phospho-D-ribosyl)glycinamide + L-glutamine + Water -> ADP + 2-(Formamido)-N1-(5-phospho-D-ribosyl)acetamidine + L-glutamate(1-) + proton + hydrogenphosphate  (cytosol)
   Genes: 411471.5.peg.1200 or 411471.5.peg.4273

20. phosphoribosylaminoimidazole synthase, EC 6.3.3.1
   ATP + 2-(Formamido)-N1-(5-phospho-D-ribosyl)acetamidine -> ADP + 5-amino-1-(5-phospho-D-ribosyl)imidazole + 2 proton + hydrogenphosphate  (cytosol)
   Genes: 411471.5.peg.1195 or 411471.5.peg.4268

21. yUMP synthetase, EC 4.2.1.70
   alpha-D-Ribose 5-phosphate + uracil <-> Water + Pseudouridine 5-phosphate  (cytosol)
   Genes: 0000000.0.peg.1169 or (0000000.0.peg.1846 and 0000000.0.peg.3968) or (0000000.0.peg.1846 and 0000000.0.peg.458) or 0000000.0.peg.2403 or 0000000.0.peg.3138 or 0000000.0.peg.3680 or 0000000.0.peg.3791 or 0000000.0.peg.3806 or (0000000.0.peg.3968 and 0000000.0.peg.4830) or 0000000.0.peg.4123 or 0000000.0.peg.4143 or (0000000.0.peg.458 and 0000000.0.peg.4830) or 0000000.0.peg.624 or 0000000.0.peg.639 or 0000000.0.peg.751 or 0000000.0.peg.970

Subsystem: Purine and Pyrimidine Biosynthesis